# Cardiolipin Biosynthesis CL(i-12:0/a-25:0/i-18:0/a-25:0) (SMP0050959, PW051867)

Organism: Homo sapiens
Category: Disease

## Summary
Cardiolipin (CL) is an important component of the inner mitochondrial membrane where it constitutes about 20% of the total lipid composition. It is essential for the optimal function of numerous enzymes that are involved in mitochondrial energy metabolism. (Wikipedia) Cardiolipin biosynthesis occurs mainly in the mitochondria, but there also exists an alternative synthesis route for CDP-diacylglycerol that takes place in the endoplasmic reticulum. This second route may supplement this pathway. All membrane-localized enzymes are coloured dark green in the image. First, dihydroxyacetone phosphate (or glycerone phosphate) from glycolysis is used by the cytosolic enzyme glycerol-3-phosphate dehydrogenase [NAD(+)] to synthesize sn-glycerol 3-phosphate. Second, the mitochondrial outer membrane enzyme glycerol-3-phosphate acyltransferase esterifies an acyl-group to the sn-1 position of sn-glycerol 3-phosphate to form 1-acyl-sn-glycerol 3-phosphate (lysophosphatidic acid or LPA). Third, the enzyme 1-acyl-sn-glycerol-3-phosphate acyltransferase converts LPA into phosphatidic acid (PA or 1,2-diacyl-sn-glycerol 3-phosphate) by esterifying an acyl-group to the sn-2 position of the glycerol backbone. PA is then transferred to the inner mitochondrial membrane to continue cardiolipin synthesis. Fourth, magnesium-dependent phosphatidate cytidylyltransferase catalyzes the conversion of PA into CDP-diacylglycerol. Fifth, CDP-diacylglycerol--glycerol-3-phosphate 3-phosphatidyltransferase synthesizes phosphatidylglycerophosphate (PGP). Sixth, phosphatidylglycerophosphatase and protein-tyrosine phosphatase dephosphorylates PGP to form phosphatidylglycerol (PG). Last, cardiolipin synthase catalyzes the synthesis of cardiolipin by transferring a phosphatidyl group from a second CDP-diacylglycerol to PG. It requires a divalent metal cation cofactor. Newly synthesized cardiolipins undergo remodeling, a process carried out by the enzyme tafazzin. A mutated tafazzin gene disrupts this post-synthetic remodeling and causes Barth syndrome (BTHS), an X-linked human disease (PMID: 16973164). BTHS patients seem to lack acyl specificity and consequently, many potential cardiolipin species can exist (PMID: 16226238).

## Reactions
1. NADH + Dihydroxyacetone phosphate + Hydrogen Ion => NAD + Glycerol 3-phosphate; enzyme: Glycerol-3-phosphate dehydrogenase [NAD(+)], cytoplasmic (GPD1)
2. Isododecanoyl-CoA + Glycerol 3-phosphate => Coenzyme A + LPA(i-12:0/0:0); enzyme: Glycerol-3-phosphate acyltransferase 1, mitochondrial (GPAM)
3. LPA(i-12:0/0:0) + Anteisopentacosanoyl-CoA => Coenzyme A + PA(i-12:0/a-25:0); enzyme: 1-acyl-sn-glycerol-3-phosphate acyltransferase epsilon (AGPAT5)
4. PA(i-12:0/a-25:0) + Cytidine triphosphate => CDP-DG(i-12:0/a-25:0) + Pyrophosphate; enzyme: Phosphatidate cytidylyltransferase 2 (CDS2); EC 2.7.7.41
5. CDP-DG(i-12:0/a-25:0) + Glycerol 3-phosphate => Cytidine monophosphate + PGP(i-12:0/a-25:0); enzyme: CDP-diacylglycerol--glycerol-3-phosphate 3-phosphatidyltransferase, mitochondrial (PGS1); EC 2.7.8.5
6. Water + PGP(i-12:0/a-25:0) => PG(i-12:0/a-25:0) + Phosphate; enzyme: Phosphatidylglycerophosphatase and protein-tyrosine phosphatase 1 (PTPMT1)
7. PG(i-12:0/a-25:0) + CDP-DG(i-18:0/a-25:0) => Cytidine monophosphate + CL(i-12:0/a-25:0/i-18:0/a-25:0); enzyme: Cardiolipin synthase (CRLS1)

## Linked pathways
Glycolysis via Dihydroxyacetone phosphate

## Proteins
Phosphatidate cytidylyltransferase 2 (CDS2, O95674); Cardiolipin synthase (CRLS1, Q9UJA2); CDP-diacylglycerol--glycerol-3-phosphate 3-phosphatidyltransferase, mitochondrial (PGS1, Q32NB8); Glycerol-3-phosphate acyltransferase 1, mitochondrial (GPAM, Q9HCL2); Glycerol-3-phosphate dehydrogenase [NAD(+)], cytoplasmic (GPD1, P21695); Phosphatidylglycerophosphatase and protein-tyrosine phosphatase 1 (PTPMT1, Q8WUK0); 1-acyl-sn-glycerol-3-phosphate acyltransferase epsilon (AGPAT5, Q9NUQ2)

## Metabolites
Anteisopentacosanoyl-CoA; CDP-DG(i-12:0/a-25:0); CDP-DG(i-18:0/a-25:0); CL(i-12:0/a-25:0/i-18:0/a-25:0); Coenzyme A; Cytidine monophosphate; Cytidine triphosphate; Dihydroxyacetone phosphate; Glycerol 3-phosphate; Hydrogen Ion; Isododecanoyl-CoA; LPA(i-12:0/0:0); NAD; NADH; PA(i-12:0/a-25:0); PG(i-12:0/a-25:0); PGP(i-12:0/a-25:0); Phosphate; Pyrophosphate; Water

## References
PMID 16678169, PMID 21173190, PMID 22409430, PMID 18238778, PMID 16460752, PMID 24549054, PMID 7772607, PMID 14702039, PMID 17974005